Pathway: Metabolic pathways - Ovis aries (sheep) (part 14 of 15)
KEGG pathway oas01100
Organism: Ovis aries (sheep) (Eukaryotes > Animals > Mammals > Artiodactyla)
Projected from a reference pathway through KEGG orthologs, so not all of it need apply to this organism.

Further reactions
  Protein lysine <=> Protein N6-methyl-L-lysine. Protein lysine + S-Adenosyl-L-methionine <=> Protein N6-methyl-L-lysine + S-Adenosyl-L-homocysteine (R03875, EC 2.1.1.354, 2.1.1.355, 2.1.1.356, 2.1.1.357, 2.1.1.359, 2.1.1.360, 2.1.1.361, 2.1.1.364, 2.1.1.367, 2.1.1.370, 2.1.1.371, 2.1.1.60). Catalysed by [histone H3]-lysine9 N-methyltransferase (ecotropic virus integration site 1 protein): MECOM (101121055); [histone H3]-lysine4 N-trimethyltransferase ASH1L: ASH1L (101119775); [histone H3]-lysine4 N-trimethyltransferase MLL1: KMT2A (101101916); [histone H3]-lysine4 N-trimethyltransferase MLL2: KMT2D (101120741); [histone H3]-lysine4 N-trimethyltransferase MLL3: KMT2C (101115617); [histone H3]-lysine4 N-trimethyltransferase MLL5: KMT2E (101121766); [histone H3]-lysine9 N-trimethyltransferase SUV39H: SUV39H1 (101110031), SUV39H2 (101116417); [histone H3]-lysine9 N-trimethyltransferase EHMT: EHMT2 (101115739), EHMT1 (101123545); [histone H3]-lysine4 N-trimethyltransferase SETD1: SETD1B (101103509), SETD1A (101105467); [histone H3]-lysine36 N-trimethyltransferase: SETD2 (101114649); [histone H3]-lysine36 N-dimethyltransferase NSD2: NSD2 (101103648); [histone H3]-lysine4 N-dimethyltransferase / [histone H3]-lysine27 N-dimethyltransferase: NSD3 (101112880); [histone H3]-lysine4/36 N-trimethyltransferase SMYD: SMYD2 (101102409), SMYD1 (101108731), SMYD3 (101116161); [histone H3]-lysine79 N-trimethyltransferase: DOT1L (101121261); [histone H4]-lysine20 N-methyltransferase SETD8: KMT5A (101122308); [histone H3]-lysine27 N-trimethyltransferase EZH2: EZH2 (101120745); [histone H3]-lysine4 N-methyltransferase: SETD7 (101115990); [histone H3]-lysine9 N-trimethyltransferase PRDM2: PRDM2 (105601941); [histone H3]-lysine36 N-dimethyltransferase SETMAR: SETMAR (101110273), 101122242; [histone H3]-lysine4 N-trimethyltransferase MLL4: KMT2B (101104086); [histone H3]-lysine36 N-dimethyltransferase NSD1: NSD1 (101120917); [histone H3]-lysine27 N-trimethyltransferase EZH1: EZH1 (101104765); [histone H3]-lysine9 N-trimethyltransferase SETDB2: SETDB2 (101116064); calmodulin-lysine N-methyltransferase: CAMKMT (101116304); [histone H4]-lysine20 N-methyltransferase PRDM6: PRDM6 (101103235); [histone H3]-lysine4 N-trimethyltransferase PRDM7/9: 101101875, 101103705, 101118592, 101120895; [histone H3]-lysine9 N-methyltransferase: PRDM16 (101120004).
  Protein N6-methyl-L-lysine <=> Protein N6,N6-dimethyl-L-lysine. S-Adenosyl-L-methionine + Protein N6-methyl-L-lysine <=> S-Adenosyl-L-homocysteine + Protein N6,N6-dimethyl-L-lysine (R04866, EC 2.1.1.354, 2.1.1.355, 2.1.1.356, 2.1.1.357, 2.1.1.359, 2.1.1.360, 2.1.1.362, 2.1.1.370, 2.1.1.371, 2.1.1.60). Catalysed by [histone H3]-lysine4 N-trimethyltransferase ASH1L: ASH1L; [histone H3]-lysine4 N-trimethyltransferase MLL1: KMT2A; [histone H3]-lysine4 N-trimethyltransferase MLL2: KMT2D; [histone H3]-lysine4 N-trimethyltransferase MLL3: KMT2C; [histone H3]-lysine4 N-trimethyltransferase MLL5: KMT2E; [histone H3]-lysine9 N-trimethyltransferase SUV39H: SUV39H1, SUV39H2; [histone H3]-lysine9 N-trimethyltransferase EHMT: EHMT2, EHMT1; [histone H3]-lysine4 N-trimethyltransferase SETD1: SETD1B, SETD1A; [histone H3]-lysine36 N-trimethyltransferase: SETD2; [histone H3]-lysine36 N-dimethyltransferase NSD2: NSD2; [histone H3]-lysine4 N-dimethyltransferase / [histone H3]-lysine27 N-dimethyltransferase: NSD3; [histone H3]-lysine4/36 N-trimethyltransferase SMYD: SMYD2, SMYD1, SMYD3; [histone H3]-lysine79 N-trimethyltransferase: DOT1L; [histone H4]-N-methyl-L-lysine20 N-methyltransferase: 101111001, KMT5C (101121289), KMT5B (101121812); [histone H3]-lysine27 N-trimethyltransferase EZH2: EZH2; [histone H3]-lysine9 N-trimethyltransferase PRDM2: PRDM2; [histone H3]-lysine36 N-dimethyltransferase SETMAR: SETMAR, 101122242; [histone H3]-lysine4 N-trimethyltransferase MLL4: KMT2B; [histone H3]-lysine36 N-dimethyltransferase NSD1: NSD1; [histone H3]-lysine27 N-trimethyltransferase EZH1: EZH1; [histone H3]-lysine9 N-trimethyltransferase SETDB2: SETDB2; calmodulin-lysine N-methyltransferase: CAMKMT; [histone H3]-lysine4 N-trimethyltransferase PRDM7/9: 101101875, 101103705, 101118592, 101120895.
  Protein N6,N6-dimethyl-L-lysine <=> Protein N6,N6,N6-trimethyl-L-lysine. S-Adenosyl-L-methionine + Protein N6,N6-dimethyl-L-lysine <=> S-Adenosyl-L-homocysteine + Protein N6,N6,N6-trimethyl-L-lysine (R04867, EC 2.1.1.354, 2.1.1.355, 2.1.1.356, 2.1.1.359, 2.1.1.360, 2.1.1.366, 2.1.1.60). Catalysed by [histone H3]-lysine4 N-trimethyltransferase ASH1L: ASH1L; [histone H3]-lysine4 N-trimethyltransferase MLL1: KMT2A; [histone H3]-lysine4 N-trimethyltransferase MLL2: KMT2D; [histone H3]-lysine4 N-trimethyltransferase MLL3: KMT2C; [histone H3]-lysine4 N-trimethyltransferase MLL5: KMT2E; [histone H3]-lysine9 N-trimethyltransferase SUV39H: SUV39H1, SUV39H2; [histone H3]-lysine9 N-trimethyltransferase EHMT: EHMT2, EHMT1; [histone H3]-N6,N6-dimethyl-lysine9 N-methyltransferase: SETDB1 (101109230); [histone H3]-lysine4 N-trimethyltransferase SETD1: SETD1B, SETD1A; [histone H3]-lysine36 N-trimethyltransferase: SETD2; [histone H3]-lysine36 N-dimethyltransferase NSD2: NSD2; [histone H3]-lysine4 N-dimethyltransferase / [histone H3]-lysine27 N-dimethyltransferase: NSD3; [histone H3]-lysine4/36 N-trimethyltransferase SMYD: SMYD2, SMYD1, SMYD3; [histone H3]-lysine79 N-trimethyltransferase: DOT1L; [histone H3]-lysine27 N-trimethyltransferase EZH2: EZH2; [histone H3]-lysine9 N-trimethyltransferase PRDM2: PRDM2; [histone H3]-lysine4 N-trimethyltransferase MLL4: KMT2B; [histone H3]-lysine36 N-dimethyltransferase NSD1: NSD1; [histone H3]-lysine27 N-trimethyltransferase EZH1: EZH1; [histone H3]-lysine9 N-trimethyltransferase SETDB2: SETDB2; calmodulin-lysine N-methyltransferase: CAMKMT; [histone H3]-lysine4 N-trimethyltransferase PRDM7/9: 101101875, 101103705, 101118592, 101120895.
  Glutaminyl-tRNA <=> L-Glutamyl-tRNA(Gln). Glutaminyl-tRNA + L-Glutamate + Orthophosphate + ADP <=> L-Glutamyl-tRNA(Gln) + L-Glutamine + ATP + H2O (R03905, EC 6.3.5.7). Catalysed by aspartyl-tRNA(Asn)/glutamyl-tRNA(Gln) amidotransferase subunit A: 101115846, QRSL1 (101120249); aspartyl-tRNA(Asn)/glutamyl-tRNA(Gln) amidotransferase subunit B: GATB (101102338); aspartyl-tRNA(Asn)/glutamyl-tRNA(Gln) amidotransferase subunit C: GATC (105602991).
  Chondroitin <=> Dermatan (R04104, EC 5.1.3.19). Catalysed by chondroitin-glucuronate 5-epimerase: DSEL (101103774), DSE (101105922).
  3-Hydroxyisovaleryl-CoA <=> 3-Methylcrotonyl-CoA. 3-Hydroxyisovaleryl-CoA <=> 3-Methylcrotonyl-CoA + H2O (R04137, EC 4.2.1.17). Catalysed by enoyl-CoA hydratase: ECHS1; enoyl-CoA hydratase / 3-hydroxyacyl-CoA dehydrogenase / 3,2-trans-enoyl-CoA isomerase: EHHADH; enoyl-CoA hydratase / long-chain 3-hydroxyacyl-CoA dehydrogenase: HADHA.
  2-Acyl-1-alkyl-sn-glycero-3-phosphate <=> 1-Alkyl-2-acylglycerol. 2-Acyl-1-alkyl-sn-glycero-3-phosphate + H2O <=> 1-Alkyl-2-acylglycerol + Orthophosphate (R04162, EC 3.1.3.4). Catalysed by phospholipid phosphatase: PLPP3, PLPP2, PLPP1.
  Globoside <=> alpha-D-Galactosyl-(1->4)-beta-D-galactosyl-(1->4)-beta-D-glucosyl-(1<->1)-ceramide. alpha-D-Galactosyl-(1->4)-beta-D-galactosyl-(1->4)-beta-D-glucosyl-(1<->1)-ceramide + N-Acetyl-D-galactosamine <=> Globoside + H2O (R04184, EC 3.2.1.52). Catalysed by hexosaminidase: HEXA, HEXB, 101112162.
  alpha-D-Galactosyl-(1->4)-beta-D-galactosyl-(1->4)-beta-D-glucosyl-(1<->1)-ceramide <=> Lactosylceramide. alpha-D-Galactosyl-(1->4)-beta-D-galactosyl-(1->4)-beta-D-glucosyl-(1<->1)-ceramide + H2O <=> D-Galactose + Lactosylceramide (R03618, EC 3.2.1.22). Catalysed by alpha-galactosidase: GLA.
  (2S,3S)-3-Hydroxy-2-methylbutanoyl-CoA <=> 2-Methylacetoacetyl-CoA. (2S,3S)-3-Hydroxy-2-methylbutanoyl-CoA + NAD+ <=> 2-Methylacetoacetyl-CoA + NADH + H+ (R04203, EC 1.1.1.178, 1.1.1.35). Catalysed by 3-hydroxyacyl-CoA dehydrogenase: HADH; enoyl-CoA hydratase / 3-hydroxyacyl-CoA dehydrogenase / 3,2-trans-enoyl-CoA isomerase: EHHADH; 3-hydroxyacyl-CoA dehydrogenase / 3-hydroxy-2-methylbutyryl-CoA dehydrogenase: HSD17B10 (101119880).
  (2S,3S)-3-Hydroxy-2-methylbutanoyl-CoA <=> 2-Methylbut-2-enoyl-CoA. (2S,3S)-3-Hydroxy-2-methylbutanoyl-CoA <=> 2-Methylbut-2-enoyl-CoA + H2O (R04204, EC 4.2.1.17). Catalysed by enoyl-CoA hydratase: ECHS1; enoyl-CoA hydratase / 3-hydroxyacyl-CoA dehydrogenase / 3,2-trans-enoyl-CoA isomerase: EHHADH; enoyl-CoA hydratase / long-chain 3-hydroxyacyl-CoA dehydrogenase: HADHA.
  2-Methylbut-2-enoyl-CoA <=> (S)-2-Methylbutanoyl-CoA. (S)-2-Methylbutanoyl-CoA + Acceptor <=> 2-Methylbut-2-enoyl-CoA + Reduced acceptor (R03172, EC 1.3.8.1, 1.3.8.5, 1.3.8.7). Catalysed by butyryl-CoA dehydrogenase: ACADS; acyl-CoA dehydrogenase: ACADM; short-chain 2-methylacyl-CoA dehydrogenase: ACADSB.
  2-Aminoethylphosphonate <=> CMP-2-aminoethylphosphonate. CTP + 2-Aminoethylphosphonate <=> Diphosphate + CMP-2-aminoethylphosphonate (R04247, EC 2.7.7.14). Catalysed by ethanolamine-phosphate cytidylyltransferase: PCYT2.
  CMP-2-aminoethylphosphonate <=> Diacylglyceryl-2-aminoethylphosphonate. CMP-2-aminoethylphosphonate + 1,2-Diacyl-sn-glycerol <=> CMP + Diacylglyceryl-2-aminoethylphosphonate (R04920, EC 2.7.8.1). Catalysed by ethanolaminephosphotransferase: SELENOI; choline/ethanolamine phosphotransferase: CEPT1.
  trans-3-Hydroxy-L-proline <=> 1-Pyrroline-2-carboxylate. trans-3-Hydroxy-L-proline <=> 1-Pyrroline-2-carboxylate + H2O (R04374, EC 4.2.1.77). Catalysed by trans-L-3-hydroxyproline dehydratase: L3HYPDH (101102239).
  1-(1-Alkenyl)-sn-glycero-3-phosphoethanolamine <=> O-1-Alk-1-enyl-2-acyl-sn-glycero-3-phosphoethanolamine. Acyl-CoA + 1-(1-Alkenyl)-sn-glycero-3-phosphoethanolamine <=> CoA + O-1-Alk-1-enyl-2-acyl-sn-glycero-3-phosphoethanolamine (R04413, EC 2.3.1.121). Catalysed by lysophospholipid acyltransferase: LPCAT4.
  O-1-Alk-1-enyl-2-acyl-sn-glycero-3-phosphoethanolamine <=> 1-Alkyl-2-acylglycerophosphoethanolamine. 1-Alkyl-2-acylglycerophosphoethanolamine + 2 Ferrocytochrome b5 + Oxygen + 2 H+ <=> O-1-Alk-1-enyl-2-acyl-sn-glycero-3-phosphoethanolamine + 2 Ferricytochrome b5 + 2 H2O (R04571, EC 1.14.19.77). Catalysed by plasmanylethanolamine desaturase: PEDS1 (101117690).
  O-1-Alk-1-enyl-2-acyl-sn-glycero-3-phosphoethanolamine <=> 1-Alkenyl-2-acylglycerol. O-1-Alk-1-enyl-2-acyl-sn-glycero-3-phosphoethanolamine + CMP <=> 1-Alkenyl-2-acylglycerol + CDP-ethanolamine (R07384, EC 2.7.8.1). Catalysed by ethanolaminephosphotransferase: SELENOI; choline/ethanolamine phosphotransferase: CEPT1.
  O-1-Alk-1-enyl-2-acyl-sn-glycero-3-phosphoethanolamine <=> 2-Acyl-1-(1-alkenyl)-sn-glycero-3-phosphate. O-1-Alk-1-enyl-2-acyl-sn-glycero-3-phosphoethanolamine + H2O <=> 2-Acyl-1-(1-alkenyl)-sn-glycero-3-phosphate + Ethanolamine (R07385, EC 3.1.4.4). Catalysed by phospholipase D1/2: PLD2, PLD1; phospholipase D3/4: PLD4, PLD3.
  Phosphatidylinositol-3,4,5-trisphosphate <=> 1-Phosphatidyl-D-myo-inositol 4,5-bisphosphate. Phosphatidylinositol-3,4,5-trisphosphate + H2O <=> 1-Phosphatidyl-D-myo-inositol 4,5-bisphosphate + Orthophosphate (R04513, EC 3.1.3.67). Catalysed by phosphatidylinositol-3,4,5-trisphosphate 3-phosphatase and dual-specificity protein phosphatase PTEN: PTEN.
  Phosphatidylinositol-3,4,5-trisphosphate <=> 1-Phosphatidyl-D-myo-inositol 4,5-bisphosphate. ATP + 1-Phosphatidyl-D-myo-inositol 4,5-bisphosphate <=> ADP + Phosphatidylinositol-3,4,5-trisphosphate (R04545, EC 2.7.1.153). Catalysed by phosphatidylinositol-4,5-bisphosphate 3-kinase catalytic subunit alpha/beta/delta: PIK3CB (101109759), PIK3CA (101110015), PIK3CD (101117348); phosphatidylinositol-4,5-bisphosphate 3-kinase catalytic subunit gamma: PIK3CG (101102896).
  D-Galactosyl-N-acetyl-D-galactosaminyl-(N-acetylneuraminyl)-D-galactosyl-D-glucosylceramide <=> N-Acetyl-D-galactosaminyl-(N-acetylneuraminyl)-D-galactosyl-D-glucosylceramide. D-Galactosyl-N-acetyl-D-galactosaminyl-(N-acetylneuraminyl)-D-galactosyl-D-glucosylceramide + H2O <=> N-Acetyl-D-galactosaminyl-(N-acetylneuraminyl)-D-galactosyl-D-glucosylceramide + D-Galactose (R04633, EC 3.2.1.23). Catalysed by beta-galactosidase: GLB1.
  N-Acetyl-D-galactosaminyl-(N-acetylneuraminyl)-D-galactosyl-D-glucosylceramide <=> GM3. N-Acetyl-D-galactosaminyl-(N-acetylneuraminyl)-D-galactosyl-D-glucosylceramide + H2O <=> GM3 + N-Acetyl-D-galactosamine (R04586, EC 3.2.1.52). Catalysed by hexosaminidase: HEXA, HEXB, 101112162.
  GM3 <=> Lactosylceramide. Lactosylceramide + N-Acetylneuraminate <=> GM3 + H2O (R03491, EC 3.2.1.18). Catalysed by sialidase-1: NEU1; sialidase-2/3/4: NEU3, NEU2, NEU4.
  17alpha,21-Dihydroxy-5beta-pregnane-3,11,20-trione <=> Cortisone. 17alpha,21-Dihydroxy-5beta-pregnane-3,11,20-trione + NADP+ <=> Cortisone + NADPH + H+ (R02893, EC 1.3.1.3). Catalysed by 3-oxo-5-beta-steroid 4-dehydrogenase: AKR1D1.
  Dihydrocortisol <=> Cortisol. Dihydrocortisol + NADP+ <=> Cortisol + NADPH + H+ (R02841, EC 1.3.1.3). Catalysed by 3-oxo-5-beta-steroid 4-dehydrogenase: AKR1D1.
  21-Deoxycortisol <=> 11beta-Hydroxyprogesterone. 21-Deoxycortisol + [Oxidized NADPH---hemoprotein reductase] + H2O <=> 11beta-Hydroxyprogesterone + [Reduced NADPH---hemoprotein reductase] + Oxygen (R04852, EC 1.14.14.19). Catalysed by steroid 17alpha-monooxygenase / 17alpha-hydroxyprogesterone deacetylase: CYP17, CYP17A1.
  5-Hydroxyindoleacetaldehyde <=> 5-Hydroxyindoleacetate. 5-Hydroxyindoleacetaldehyde + NAD+ + H2O <=> 5-Hydroxyindoleacetate + H+ + NADH (R04903, EC 1.2.1.3). Catalysed by aldehyde dehydrogenase (NAD+): ALDH1B1, ALDH16A1, ALDH2, ALDH3A2; aldehyde dehydrogenase family 9 member A1: ALDH9A1; aldehyde dehydrogenase family 7 member A1: ALDH7A1.
  5-Hydroxyindoleacetaldehyde <=> 5-Hydroxyindoleacetate. 5-Hydroxyindoleacetaldehyde + Oxygen + H2O <=> 5-Hydroxyindoleacetate + Hydrogen peroxide (R04904, EC 1.2.3.1). Catalysed by aldehyde oxidase: 101102548, 101104557, 101104808.
  5-Hydroxykynurenamine <=> 4,6-Dihydroxyquinoline. 5-Hydroxykynurenamine + H2O + Oxygen <=> 4,6-Dihydroxyquinoline + Ammonia + Hydrogen peroxide + H2O (R04908, EC 1.4.3.4). Catalysed by monoamine oxidase: MAOA, MAOB.
  5-Hydroxykynurenamine <=> 5-Hydroxykynurenine. 5-Hydroxykynurenamine + CO2 <=> 5-Hydroxykynurenine (R04909, EC 4.1.1.28). Catalysed by aromatic-L-amino-acid/L-tryptophan decarboxylase: DDC.
  Se-Methyl-L-selenocysteine <=> Methaneselenol. Se-Methyl-L-selenocysteine + H2O <=> Pyruvate + Ammonia + Methaneselenol (R09366, EC 4.4.1.1, 4.4.1.13). Catalysed by kynurenine---oxoglutarate transaminase / cysteine-S-conjugate beta-lyase / glutamine---phenylpyruvate transaminase: KYAT3, 114108697, 114113869; cystathionine gamma-lyase: CTH.
  L-Selenocystathionine <=> Selenohomocysteine. L-Selenocystathionine + H2O <=> Selenohomocysteine + Ammonia + Pyruvate (R04941, EC 4.4.1.13). Catalysed by kynurenine---oxoglutarate transaminase / cysteine-S-conjugate beta-lyase / glutamine---phenylpyruvate transaminase: KYAT3, 114108697, 114113869.
  Selenohomocysteine <=> L-Selenomethionine. Selenohomocysteine + 5-Methyltetrahydropteroyltri-L-glutamate <=> L-Selenomethionine + Tetrahydropteroyltri-L-glutamate (R09365, EC 2.1.1.13). Catalysed by 5-methyltetrahydrofolate--homocysteine methyltransferase: MTR.
  L-Selenomethionine <=> Methaneselenol. L-Selenomethionine + H2O <=> Methaneselenol + Ammonia + 2-Oxobutanoate (R04770, EC 4.4.1.1). Catalysed by cystathionine gamma-lyase: CTH.
  L-Selenomethionine <=> Selenomethionyl-tRNA(Met). ATP + L-Selenomethionine + tRNA(Met) <=> AMP + Diphosphate + Selenomethionyl-tRNA(Met) (R04773, EC 6.1.1.10). Catalysed by methionyl-tRNA synthetase: MARS1 (101121335), MARS2 (114113204).
  D-Urobilinogen <=> Bilirubin beta-diglucuronide. Bilirubin beta-diglucuronide + 2 H2O + 3 Reduced acceptor <=> D-Urobilinogen + 2 D-Glucuronate + 3 Acceptor (R04979, EC 3.2.1.31). Catalysed by beta-glucuronidase: GUSB, 105605805.
  GA1 <=> GA2. GA1 + H2O <=> GA2 + D-Galactose (R05112, EC 3.2.1.23). Catalysed by beta-galactosidase: GLB1.
  GA2 <=> Lactosylceramide. GA2 + H2O <=> Lactosylceramide + N-Acetyl-D-galactosamine (R03492, EC 3.2.1.52). Catalysed by hexosaminidase: HEXA, HEXB, 101112162.
  trans-3-Chloroacrylic acid <=> trans-3-Chloroallyl aldehyde. trans-3-Chloroallyl aldehyde + H2O <=> trans-3-Chloroacrylic acid + 2 H+ (R05237, EC 1.2.1.3). Catalysed by aldehyde dehydrogenase (NAD+): ALDH1B1, ALDH16A1, ALDH2, ALDH3A2.
  trans-3-Chloroallyl aldehyde <=> trans-3-Chloro-2-propene-1-ol. trans-3-Chloro-2-propene-1-ol + NAD+ <=> trans-3-Chloroallyl aldehyde + NADH + H+ (R05233, EC 1.1.1.1). Catalysed by S-(hydroxymethyl)glutathione dehydrogenase / alcohol dehydrogenase: 101112223.
  cis-3-Chloroacrylic acid <=> cis-3-Chloroallyl aldehyde. cis-3-Chloroallyl aldehyde + H2O <=> cis-3-Chloroacrylic acid + 2 H+ (R05238, EC 1.2.1.3). Catalysed by aldehyde dehydrogenase (NAD+): ALDH1B1, ALDH16A1, ALDH2, ALDH3A2.
  cis-3-Chloroallyl aldehyde <=> cis-3-Chloro-2-propene-1-ol. cis-3-Chloro-2-propene-1-ol + NAD+ <=> cis-3-Chloroallyl aldehyde + NADH + H+ (R05234, EC 1.1.1.1). Catalysed by S-(hydroxymethyl)glutathione dehydrogenase / alcohol dehydrogenase: 101112223.
  Chloroacetic acid <=> Chloroacetaldehyde. Chloroacetaldehyde + NAD+ + H2O <=> Chloroacetic acid + NADH + H+ (R05286, EC 1.2.1.3). Catalysed by aldehyde dehydrogenase (NAD+): ALDH1B1, ALDH16A1, ALDH2, ALDH3A2.
  cis-2-Chloro-4-carboxymethylenebut-2-en-1,4-olide <=> 2-Chloromaleylacetate. cis-2-Chloro-4-carboxymethylenebut-2-en-1,4-olide + H2O <=> 2-Chloromaleylacetate (R05511, EC 3.1.1.45). Catalysed by carboxymethylenebutenolidase: CMBL.
  Reduced riboflavin <=> Riboflavin. Reduced riboflavin + NADP+ <=> Riboflavin + NADPH + H+ (R05707, EC 1.5.1.30). Catalysed by biliverdin reductase / flavin reductase: BLVRB.
  1-Phosphatidyl-1D-myo-inositol 3,5-bisphosphate <=> 1-Phosphatidyl-1D-myo-inositol 3-phosphate. ATP + 1-Phosphatidyl-1D-myo-inositol 3-phosphate <=> ADP + 1-Phosphatidyl-1D-myo-inositol 3,5-bisphosphate (R05802, EC 2.7.1.150). Catalysed by 1-phosphatidylinositol-3-phosphate 5-kinase: PIKFYVE (101120727).
  Sialyl-Tn antigen <=> Tn antigen. CMP-N-acetylneuraminate + Tn antigen <=> CMP + Sialyl-Tn antigen (R05911, EC 2.4.3.3). Catalysed by alpha-N-acetylgalactosaminide alpha-2,6-sialyltransferase (sialyltransferase 7A): ST6GALNAC1.
  GT1aalpha <=> GD1a. CMP-N-acetylneuraminate + GD1a <=> CMP + GT1aalpha (R05945). Catalysed by N-acetylgalactosaminide alpha-2,6-sialyltransferase (sialyltransferase 7F): ST6GALNAC6 (101123278).
  GQ1balpha <=> GT1b. CMP-N-acetylneuraminate + GT1b <=> CMP + GQ1balpha (R05951). Catalysed by N-acetylgalactosaminide alpha-2,6-sialyltransferase (sialyltransferase 7F): ST6GALNAC6.
  GD1a <=> GM1b. CMP-N-acetylneuraminate + GM1b <=> CMP + GD1a (R05959, EC 2.4.3.7). Catalysed by N-acetylgalactosaminide alpha-2,6-sialyltransferase (sialyltransferase 7C): ST6GALNAC3; N-acetylgalactosaminide alpha-2,6-sialyltransferase (sialyltransferase 7D): ST6GALNAC4; N-acetylgalactosaminide alpha-2,6-sialyltransferase (sialyltransferase 7E): ST6GALNAC5 (101108622); N-acetylgalactosaminide alpha-2,6-sialyltransferase (sialyltransferase 7F): ST6GALNAC6.
  Forssman antigen <=> Globoside. UDP-N-acetyl-D-galactosamine + Globoside <=> UDP + Forssman antigen (R05965, EC 2.4.1.88). Catalysed by globoside alpha-N-acetylgalactosaminyltransferase: GBGT1.
  Forssman antigen <=> Globoside. H2O + Forssman antigen <=> N-Acetyl-D-galactosamine + Globoside (R05966, EC 3.2.1.49). Catalysed by alpha-N-acetylgalactosaminidase: NAGA (100145858).
  Globo-H <=> Galactosylgloboside. GDP-L-fucose + Galactosylgloboside <=> GDP + Globo-H (R05968, EC 2.4.1.69). Catalysed by galactoside 2-L-fucosyltransferase 1/2: 101107465, FUT1, FUT2.
  Sialyl-3-paragloboside <=> IV3NeuAc,III3Fuc-nLc4Cer. GDP-L-fucose + Sialyl-3-paragloboside <=> GDP + IV3NeuAc,III3Fuc-nLc4Cer (R06075, EC 2.4.1.65, 2.4.1.-). Catalysed by galactoside 3(4)-fucosyltransferase 3: 101108745; galactoside alpha-1,3-fucosyltransferase 4: FUT4; galactoside alpha-1,3-fucosyltransferase 7: FUT7 (114114121).
  Fuc-Lc4Cer <=> Lc4Cer. GDP-L-fucose + Lc4Cer <=> GDP + Fuc-Lc4Cer (R06155, EC 2.4.1.65). Catalysed by galactoside 3(4)-fucosyltransferase 3: 101108745.
  Type IA glycolipid <=> ALeb glycolipid. GDP-L-fucose + Type IA glycolipid <=> GDP + ALeb glycolipid (R06162, EC 2.4.1.65). Catalysed by galactoside 3(4)-fucosyltransferase 3: 101108745.
  Type IA glycolipid <=> IV2Fuc-Lc4Cer. UDP-N-acetyl-D-galactosamine + IV2Fuc-Lc4Cer <=> UDP + Type IA glycolipid (R06167, EC 2.4.1.40). Catalysed by histo-blood group ABO system transferase: ABO.
  L-Allothreonine <=> Glycine. L-Allothreonine <=> Glycine + Acetaldehyde (R06171, EC 4.1.2.48). Catalysed by threonine aldolase: 101113775.
  Type II A antigen <=> IV2Fuc-nLc4Cer. UDP-N-acetyl-D-galactosamine + IV2Fuc-nLc4Cer <=> UDP + Type II A antigen (R06187, EC 2.4.1.40). Catalysed by histo-blood group ABO system transferase: ABO.
  Gal-TypeIIA glycolipid <=> Type IIIH glycolipid. GDP-L-fucose + Gal-TypeIIA glycolipid <=> GDP + Type IIIH glycolipid (R06031, EC 2.4.1.69). Catalysed by galactoside 2-L-fucosyltransferase 1/2: 101107465, FUT1, FUT2.
  Type IIIH glycolipid <=> Type IIIA glycolipid. UDP-N-acetyl-D-galactosamine + Type IIIH glycolipid <=> UDP + Type IIIA glycolipid (R06197, EC 2.4.1.40). Catalysed by histo-blood group ABO system transferase: ABO.
  20-HETE <=> Arachidonate. Arachidonate + [Reduced NADPH---hemoprotein reductase] + Oxygen <=> 20-HETE + [Oxidized NADPH---hemoprotein reductase] + H2O (R07041, EC 1.14.14.80). Catalysed by long-chain fatty acid omega-monooxygenase: 101120834; long-chain fatty acid omega-monooxygenase: 101105610, 114114831, 114114832.
  11H-14,15-EETA <=> 15(S)-HPETE. 15(S)-HPETE <=> 11H-14,15-EETA (R07043, EC 1.14.14.1). Catalysed by cytochrome P450 family 2 subfamily C: CYP2C19, CYP2C18, 101106641, 101107056, 101107486, 101120535; cytochrome P450 family 2 subfamily J: 101121563, 101121820, CYP2J.
  15(S)-HPETE <=> Arachidonate. Arachidonate + Oxygen <=> 15(S)-HPETE (R01593, EC 1.13.11.33). Catalysed by arachidonate 15-lipoxygenase: ALOX15; arachidonate 15-lipoxygenase (second type) / 8-lipoxygenase (S-type): 101121185.
  15(S)-HPETE <=> (15S)-15-Hydroxy-5,8,11-cis-13-trans-eicosatetraenoate. 2 Glutathione + 15(S)-HPETE <=> Glutathione disulfide + (15S)-15-Hydroxy-5,8,11-cis-13-trans-eicosatetraenoate + H2O (R07035, EC 1.11.1.12). Catalysed by phospholipid-hydroperoxide glutathione peroxidase: GPX4.
  15(S)-HPETE <=> 15H-11,12-EETA (R07042, EC 1.14.14.1). Catalysed by cytochrome P450 family 2 subfamily C: CYP2C19, CYP2C18, 101106641, 101107056, 101107486, 101120535; cytochrome P450 family 2 subfamily J: 101121563, 101121820, CYP2J.
  15H-11,12-EETA <=> 11,12,15-THETA. 15H-11,12-EETA + H2O <=> 11,12,15-THETA (R07044, EC 1.14.14.1). Catalysed by cytochrome P450 family 2 subfamily J: 101121563, 101121820, CYP2J.
  11H-14,15-EETA <=> 11,14,15-THETA. 11H-14,15-EETA + H2O <=> 11,14,15-THETA (R07045, EC 1.14.14.1). Catalysed by cytochrome P450 family 2 subfamily J: 101121563, 101121820, CYP2J.
  19(S)-HETE <=> Arachidonate. Arachidonate + [Reduced NADPH---hemoprotein reductase] + Oxygen <=> 19(S)-HETE + [Oxidized NADPH---hemoprotein reductase] + H2O (R07046, EC 1.14.14.1, 1.14.14.80, 1.14.14.-). Catalysed by cytochrome P450 family 2 subfamily E1: CYP2E1 (100568285); cytochrome P450 family 2 subfamily J: 101121563, 101121820, CYP2J; long-chain fatty acid omega-monooxygenase: 101120834; long-chain fatty acid omega-monooxygenase: 101105610, 114114831, 114114832.
  9(10)-EpOME <=> Linoleate. Linoleate + Oxygen + NADPH + H+ <=> 9(10)-EpOME + NADP+ + H2O (R07055, EC 1.14.14.1, 1.14.14.-). Catalysed by cytochrome P450 family 1 subfamily A2: 101109214; cytochrome P450 family 2 subfamily C: CYP2C19, CYP2C18, 101106641, 101107056, 101107486, 101120535; cytochrome P450 family 2 subfamily E1: CYP2E1; cytochrome P450 family 2 subfamily J: 101121563, 101121820, CYP2J; cytochrome P450 family 3 subfamily A: CYP3A24, 101110202, 101110727, 114108597.
  12(13)-EpOME <=> Linoleate. Linoleate + Oxygen + NADPH + H+ <=> 12(13)-EpOME + NADP+ + H2O (R07056, EC 1.14.14.1, 1.14.14.-). Catalysed by cytochrome P450 family 1 subfamily A2: 101109214; cytochrome P450 family 2 subfamily C: CYP2C19, CYP2C18, 101106641, 101107056, 101107486, 101120535; cytochrome P450 family 2 subfamily E1: CYP2E1; cytochrome P450 family 2 subfamily J: 101121563, 101121820, CYP2J; cytochrome P450 family 3 subfamily A: CYP3A24, 101110202, 101110727, 114108597.
  1-(1-Alkenyl)-sn-glycero-3-phosphoethanolamine <=> O-1-Alk-1-enyl-2-acyl-sn-glycero-3-phosphoethanolamine. O-1-Alk-1-enyl-2-acyl-sn-glycero-3-phosphoethanolamine + H2O <=> 1-(1-Alkenyl)-sn-glycero-3-phosphoethanolamine + Carboxylate (R07379, EC 3.1.1.4). Catalysed by secretory phospholipase A2: PLA2G2C, PLA2G2E, PLA2G2F, 101107171, 101107420, 101107675, 101109935, PLA2G3, PLA2G12B, PLA2G1B, PLA2G12A, PLA2G5, PLA2G2D; phospholipase B1, membrane-associated: PLB1; cytosolic phospholipase A2: PLA2G4A, PLA2G4B, PLA2G4E, PLA2G4D, PLA2G4F; calcium-independent phospholipase A2: PLA2G6; HRAS-like suppressor 3: 101120029, PLAAT3.
  1-(1-Alkenyl)-sn-glycero-3-phosphoethanolamine <=> 1-(1-Alkenyl)-sn-glycerol. 1-(1-Alkenyl)-sn-glycero-3-phosphoethanolamine + H2O <=> 1-(1-Alkenyl)-sn-glycerol + Ethanolamine phosphate (R07380, EC 3.1.4.-). Catalysed by ectonucleotide pyrophosphatase/phosphodiesterase family member 6: ENPP6 (101108718).
  1-(1-Alkenyl)-sn-glycero-3-phosphoethanolamine <=> 1-(1-Alkenyl)-sn-glycero-3-phosphate. 1-(1-Alkenyl)-sn-glycero-3-phosphoethanolamine + H2O <=> 1-(1-Alkenyl)-sn-glycero-3-phosphate + Ethanolamine (R07388, EC 3.1.4.39). Catalysed by ectonucleotide pyrophosphatase/phosphodiesterase family member 2: ENPP2 (101120171); lysophospholipase D: GDPD1 (101103993), GDPD3 (101114996).
  (R)-Lipoate <=> Lipoyl-AMP. ATP + (R)-Lipoate <=> Diphosphate + Lipoyl-AMP (R07770, EC 6.3.1.20). Catalysed by medium-chain acyl-CoA ligase / lipoate-activating enzyme: ACSM1.
  4-Fluoromuconolactone <=> 2-Maleylacetate. 4-Fluoromuconolactone + H2O <=> 2-Maleylacetate + Hydrofluoric acid (R08121, EC 3.1.1.45). Catalysed by carboxymethylenebutenolidase: CMBL.
  9-cis-Retinol <=> 9-cis-Retinal. 9-cis-Retinol + NAD+ <=> 9-cis-Retinal + NADH + H+ (R08382, EC 1.1.1.315). Catalysed by 11-cis-retinol dehydrogenase / 3alpha-hydroxysteroid dehydrogenase: RDH5.
  9-cis-Retinal <=> 9-cis-Retinoic acid. 9-cis-Retinal + Oxygen + H2O <=> 9-cis-Retinoic acid + Hydrogen peroxide (R08384, EC 1.2.3.1). Catalysed by aldehyde oxidase: 101102548, 101104557, 101104808.
  9-cis-Retinal <=> 9-cis-Retinoic acid. 9-cis-Retinal + NAD+ + H2O <=> 9-cis-Retinoic acid + NADH + H+ (R08385, EC 1.2.1.36). Catalysed by retinal dehydrogenase: ALDH1A3, ALDH1A2, ALDH1A1.
  9-cis-Retinol <=> 9-cis-Retinal. 9-cis-Retinol + NADP+ <=> 9-cis-Retinal + NADPH + H+ (R08383, EC 1.1.1.-). Catalysed by dehydrogenase/reductase SDR family member 4: 101119050; retinol dehydrogenase 11: RDH11; retinol dehydrogenase 12: RDH12.
  5alpha-Pregnane-3,20-dione <=> Allopregnanolone. 5alpha-Pregnane-3,20-dione + NADPH + H+ <=> Allopregnanolone + NADP+ (R08957, EC 1.1.1.213). Catalysed by aldo-keto reductase family 1 member C3: 101107119, 101107541, 101107809, 101109111, 101109377, 101110434, 101110693, 105614315, 106990122, 114108656.
